Organism: Homo sapiens
Category: Metabolic

Description
A triglyceride (TG, triacylglycerol, TAG, or triacylglyceride) is an ester derived from glycerol and three fatty acids. Triglycerides are the main constituents of body fat in humans and other animals, as well as vegetable fat. They are also present in the blood to enable the bidirectional transference of adipose fat and blood glucose from the liver, and are a major component of human skin oils. (Wikipedia) De novo biosynthesis of triglycerides is also known as the phosphatidic acid pathway, and it is mainly associated with the liver and adipose tissue. All membrane-localized enzymes are coloured dark green in the image. First, dihydroxyacetone phosphate (or glycerone phosphate) from glycolysis is used by the cytosolic enzyme glycerol-3-phosphate dehydrogenase [NAD(+)] to synthesize sn-glycerol 3-phosphate. Second, the mitochondrial outer membrane enzyme glycerol-3-phosphate acyltransferase esterifies an acyl-group to the sn-1 position of sn-glycerol 3-phosphate to form 1-acyl-sn-glycerol 3-phosphate (lysophosphatidic acid or LPA). The next three steps are localized to the endoplasmic reticulum membrane. The enzyme 1-acyl-sn-glycerol-3-phosphate acyltransferase converts LPA into phosphatidic acid (1,2-diacyl-sn-glycerol 3-phosphate) by esterifying an acyl-group to the sn-2 position of the glycerol backbone. Next, magnesium-dependent phosphatidate phosphatase catalyzes the conversion of phosphatidic acid into diacylglycerol. Last, the enzyme diacylglycerol O-acyltransferase synthesizes triacylglycerol from diacylglycerol and a fatty acyl-CoA.

Steps
1. NADH + Dihydroxyacetone phosphate + Hydrogen Ion => NAD + Glycerol 3-phosphate; catalysed by Glycerol-3-phosphate dehydrogenase [NAD(+)], cytoplasmic (GPD1)
2. Isoeicosanoyl-CoA + Glycerol 3-phosphate => Coenzyme A + LPA(i-20:0/0:0); catalysed by Glycerol-3-phosphate acyltransferase 1, mitochondrial (GPAM)
3. Eicosanoyl-CoA + LPA(i-20:0/0:0) => Coenzyme A + PA(i-20:0/20:0); catalysed by 1-acyl-sn-glycerol-3-phosphate acyltransferase alpha (AGPAT1)
4. Water + PA(i-20:0/20:0) => Phosphate + DG(i-20:0/20:0/0:0); catalysed by Phosphatidate phosphatase LPIN1 (LPIN1)
5. Isohexadecanoyl-CoA + DG(i-20:0/20:0/0:0) => Coenzyme A + TG(i-20:0/20:0/i-16:0); catalysed by Diacylglycerol O-acyltransferase 1 (DGAT1)

Linked pathways
Glycolysis via Dihydroxyacetone phosphate

Proteins
Glycerol-3-phosphate acyltransferase 1, mitochondrial (GPAM, Q9HCL2); Glycerol-3-phosphate dehydrogenase [NAD(+)], cytoplasmic (GPD1, P21695); 1-acyl-sn-glycerol-3-phosphate acyltransferase alpha (AGPAT1, Q99943); Diacylglycerol O-acyltransferase 1 (DGAT1, O75907); Phosphatidate phosphatase LPIN1 (LPIN1, Q14693)

Metabolites
Coenzyme A; DG(i-20:0/20:0/0:0); Dihydroxyacetone phosphate; Eicosanoyl-CoA; Glycerol 3-phosphate; Hydrogen Ion; Isoeicosanoyl-CoA; Isohexadecanoyl-CoA; LPA(i-20:0/0:0); NAD; NADH; PA(i-20:0/20:0); Phosphate; TG(i-20:0/20:0/i-16:0); Water

References
PMID 18238778, PMID 21873652, PMID 16214399, PMID 8944226, PMID 24549054, PMID 7772607, PMID 14702039, PMID 17974005

Pathway: De Novo Triacylglycerol Biosynthesis TG(i-20:0/20:0/i-16:0) (SMP0040120, PW041024)